# Lipopolysaccharide biosynthesis - Sulfurospirillum diekertiae JPD-1
KEGG pathway sulj00540
Organism: Sulfurospirillum diekertiae JPD-1 (Prokaryotes > Bacteria > Campylobacterota > Sulfurospirillum)
Projected from a reference pathway through KEGG orthologs, so not all of it need apply to this organism.
Class: Metabolism > Glycan biosynthesis and metabolism

[KDO2-lipid A biosynthesis, Raetz pathway, LpxL-LpxM type (module M00060, partly present)]
(1) UDP-N-acetyl-alpha-D-glucosamine => UDP-3-O-(3-hydroxytetradecanoyl)-N-acetylglucosamine. (3R)-3-Hydroxytetradecanoyl-[acyl-carrier protein] + UDP-N-acetyl-alpha-D-glucosamine <=> Acyl-carrier protein + UDP-3-O-(3-hydroxytetradecanoyl)-N-acetylglucosamine (R04567, EC 2.3.1.129). Catalysed by UDP-N-acetylglucosamine acyltransferase: SJPD1_0222.
(2) UDP-3-O-(3-hydroxytetradecanoyl)-N-acetylglucosamine => UDP-3-O-(3-hydroxytetradecanoyl)-D-glucosamine. UDP-3-O-(3-hydroxytetradecanoyl)-N-acetylglucosamine + H2O <=> UDP-3-O-(3-hydroxytetradecanoyl)-D-glucosamine + Acetate (R04587, EC 3.5.1.108). Catalysed by UDP-3-O-[3-hydroxymyristoyl] N-acetylglucosamine deacetylase: SJPD1_0288.
(3) UDP-3-O-(3-hydroxytetradecanoyl)-D-glucosamine => UDP-2,3-bis(3-hydroxytetradecanoyl)glucosamine. UDP-3-O-(3-hydroxytetradecanoyl)-D-glucosamine + (3R)-3-Hydroxytetradecanoyl-[acyl-carrier protein] <=> UDP-2,3-bis(3-hydroxytetradecanoyl)glucosamine + Acyl-carrier protein (R04550, EC 2.3.1.191). Catalysed by UDP-3-O-[3-hydroxymyristoyl] glucosamine N-acyltransferase: SJPD1_1614.
(4) UDP-2,3-bis(3-hydroxytetradecanoyl)glucosamine => Lipid X. UDP-2,3-bis(3-hydroxytetradecanoyl)glucosamine + H2O <=> UMP + Lipid X (R04549, EC 3.6.1.54). Catalysed by UDP-2,3-diacylglucosamine hydrolase: SJPD1_0235.
(5) UDP-2,3-bis(3-hydroxytetradecanoyl)glucosamine + Lipid X => Lipid A disaccharide. UDP-2,3-bis(3-hydroxytetradecanoyl)glucosamine + Lipid X <=> UDP + Lipid A disaccharide (R04606, EC 2.4.1.182). Catalysed by lipid-A-disaccharide synthase: SJPD1_0232.
(6) Lipid A disaccharide => 2,3,2'3'-Tetrakis(3-hydroxytetradecanoyl)-D-glucosaminyl-1,6-beta-D-glucosamine 1,4'-bisphosphate. ATP + Lipid A disaccharide <=> ADP + 2,3,2'3'-Tetrakis(3-hydroxytetradecanoyl)-D-glucosaminyl-1,6-beta-D-glucosamine 1,4'-bisphosphate (R04657, EC 2.7.1.130). Catalysed by tetraacyldisaccharide 4'-kinase: SJPD1_1711.
(7) 2,3,2'3'-Tetrakis(3-hydroxytetradecanoyl)-D-glucosaminyl-1,6-beta-D-glucosamine 1,4'-bisphosphate => 3-Deoxy-D-manno-octulosonyl-lipid IV(A). 2,3,2'3'-Tetrakis(3-hydroxytetradecanoyl)-D-glucosaminyl-1,6-beta-D-glucosamine 1,4'-bisphosphate + CMP-3-deoxy-D-manno-octulosonate <=> 3-Deoxy-D-manno-octulosonyl-lipid IV(A) + CMP (R04658, EC 2.4.99.12). Catalysed by 3-deoxy-D-manno-octulosonic-acid transferase: SJPD1_2040.
(8) 3-Deoxy-D-manno-octulosonyl-lipid IV(A) => KDO2-lipid IVA. 3-Deoxy-D-manno-octulosonyl-lipid IV(A) + CMP-3-deoxy-D-manno-octulosonate <=> KDO2-lipid IVA + CMP (R05074, EC 2.4.99.13). Catalysed by 3-deoxy-D-manno-octulosonic-acid transferase: SJPD1_2040.
(9) KDO2-lipid IVA => Lauroyl-KDO2-lipid IV(A). Dodecanoyl-[acyl-carrier protein] + KDO2-lipid IVA <=> Lauroyl-KDO2-lipid IV(A) + Acyl-carrier protein (R05146, EC 2.3.1.241). Catalysed by Kdo2-lipid IVA lauroyltransferase/acyltransferase: SJPD1_2244.
(10) Lauroyl-KDO2-lipid IV(A) => KDO2-lipid A. Reaction R05075. No gene is listed for this step.

[Further reactions]
* 1-Dephospho-KDO2-lipid A => 1-PEtN-KDO2-lipid A. Phosphatidylethanolamine + 1-Dephospho-KDO2-lipid A <=> Diacylglycerol + 1-PEtN-KDO2-lipid A (R12202, EC 2.7.8.43). Catalysed by lipid A ethanolaminephosphotransferase: SJPD1_0126, SJPD1_2486.
* KDO2-lipid A => KDO2-lipid A 1-(2-aminoethyl diphosphate). Phosphatidylethanolamine + KDO2-lipid A <=> Diacylglycerol + KDO2-lipid A 1-(2-aminoethyl diphosphate) (R11555, EC 2.7.8.43). Catalysed by lipid A ethanolaminephosphotransferase: SJPD1_0126, SJPD1_2486.
* KDO2-lipid A 1-(2-aminoethyl diphosphate) => KDO2-lipid A 1,4'-bis(2-aminoethyl diphosphate). Phosphatidylethanolamine + KDO2-lipid A 1-(2-aminoethyl diphosphate) <=> Diacylglycerol + KDO2-lipid A 1,4'-bis(2-aminoethyl diphosphate) (R11557, EC 2.7.8.43). Catalysed by lipid A ethanolaminephosphotransferase: SJPD1_0126, SJPD1_2486.
* D-Arabinose 5-phosphate => 3-Deoxy-D-manno-octulosonate 8-phosphate. 3-Deoxy-D-manno-octulosonate 8-phosphate + Orthophosphate <=> Phosphoenolpyruvate + D-Arabinose 5-phosphate + H2O (R03254, EC 2.5.1.55). Catalysed by 2-dehydro-3-deoxyphosphooctonate aldolase (KDO 8-P synthase): SJPD1_2207.
* 3-Deoxy-D-manno-octulosonate 8-phosphate => 3-Deoxy-D-manno-octulosonate. 3-Deoxy-D-manno-octulosonate 8-phosphate + H2O <=> 3-Deoxy-D-manno-octulosonate + Orthophosphate (R03350, EC 3.1.3.45). Catalysed by 3-deoxy-D-manno-octulosonate 8-phosphate phosphatase (KDO 8-P phosphatase): SJPD1_0814.
* 3-Deoxy-D-manno-octulosonate => CMP-3-deoxy-D-manno-octulosonate. CTP + 3-Deoxy-D-manno-octulosonate <=> Diphosphate + CMP-3-deoxy-D-manno-octulosonate (R03351, EC 2.7.7.38). Catalysed by 3-deoxy-manno-octulosonate cytidylyltransferase (CMP-KDO synthetase): SJPD1_1714.
* Sedoheptulose 7-phosphate <=> D-glycero-beta-D-manno-Heptose 7-phosphate (R05645, EC 5.3.1.28). Catalysed by D-sedoheptulose 7-phosphate isomerase: SJPD1_2251.
* D-glycero-beta-D-manno-Heptose 7-phosphate => D-glycero-beta-D-manno-Heptose 1,7-bisphosphate. ATP + D-glycero-beta-D-manno-Heptose 7-phosphate <=> ADP + D-glycero-beta-D-manno-Heptose 1,7-bisphosphate (R05646, EC 2.7.1.167). Catalysed by D-beta-D-heptose 7-phosphate kinase / D-beta-D-heptose 1-phosphate adenosyltransferase: SJPD1_2252.
* D-glycero-beta-D-manno-Heptose 1,7-bisphosphate => D-glycero-beta-D-manno-Heptose 1-phosphate. D-glycero-beta-D-manno-Heptose 1,7-bisphosphate + H2O <=> D-glycero-beta-D-manno-Heptose 1-phosphate + Orthophosphate (R05647, EC 3.1.3.82). Catalysed by D-glycero-D-manno-heptose 1,7-bisphosphate phosphatase: SJPD1_2254.
* D-glycero-beta-D-manno-Heptose 1-phosphate => ADP-D-glycero-beta-D-manno-heptose. ATP + D-glycero-beta-D-manno-Heptose 1-phosphate <=> Diphosphate + ADP-D-glycero-beta-D-manno-heptose (R05644, EC 2.7.7.70). Catalysed by D-beta-D-heptose 7-phosphate kinase / D-beta-D-heptose 1-phosphate adenosyltransferase: SJPD1_2252.
* ADP-D-glycero-beta-D-manno-heptose <=> ADP-L-glycero-beta-D-manno-heptose (R05176, EC 5.1.3.20). Catalysed by ADP-L-glycero-D-manno-heptose 6-epimerase: SJPD1_2253.
* Sedoheptulose 7-phosphate <=> D-glycero-alpha-D-manno-Heptose 7-phosphate (R09769, EC 5.3.1.28). Catalysed by D-sedoheptulose 7-phosphate isomerase: SJPD1_2251.
* D-glycero-alpha-D-manno-Heptose 1,7-bisphosphate => D-glycero-alpha-D-manno-Heptose 1-phosphate. D-glycero-alpha-D-manno-Heptose 1,7-bisphosphate + H2O <=> D-glycero-alpha-D-manno-Heptose 1-phosphate + Orthophosphate (R09771, EC 3.1.3.83). Catalysed by D-glycero-D-manno-heptose 1,7-bisphosphate phosphatase: SJPD1_2254.
* Octadecanoyl-[acyl-carrier protein] + H. pylori KDO2-lipid IVA <=> Stearoyl-KDO2-lipid IVA + Acyl-carrier protein (R12193, EC 2.3.1.-). Catalysed by Kdo2-lipid IVA lauroyltransferase/acyltransferase: SJPD1_2244.
* D-Arabinose 5-phosphate <=> D-Ribulose 5-phosphate (R01530, EC 5.3.1.13). Catalysed by arabinose-5-phosphate isomerase: SJPD1_0097.
* 3-Deoxy-D-manno-octulosonyl-lipid IV(A) + CMP-3-deoxy-D-manno-octulosonate <=> Di[3-deoxy-D-manno-octulosonyl]-lipid IV(A) + CMP (R06285, EC 2.4.99.13). Catalysed by 3-deoxy-D-manno-octulosonic-acid transferase: SJPD1_2040.

[Other genes on the map]
* SJPD1_2243: Lipopolysaccharide heptosyltransferase 1 [K02841; EC 2.4.99.23]
* SJPD1_2250: ADP-heptose--LPS heptosyltransferase 2 [K02843; EC 2.4.99.24]
* SJPD1_2246: Lipopolysaccharide core heptosyltransferase RfaQ [K02849; EC 2.4.99.25]
* SJPD1_2245: hypothetical protein [K02847; EC 2.4.99.26]
